# Metabolic pathways - Salmonella enterica subsp. enterica serovar Gallinarum 287/91 (part 5 of 9)
KEGG pathway seg01100
Organism: Salmonella enterica subsp. enterica serovar Gallinarum 287/91 (Prokaryotes > Bacteria > Enterobacteria > Salmonella)
Genes are placed on KEGG's reference pathway by orthology. The organism may not use every step.

Lipoic acid biosynthesis, plants and bacteria, octanoyl-ACP => dihydrolipoyl-E2/H (module M00881, complete in this genome):
Step 4: [Glycine cleavage system H]-N6-octanoyl-L-lysine <=> Dihydrolipoylprotein. [Glycine cleavage system H]-N6-octanoyl-L-lysine + [Fe-S] cluster scaffold protein carrying a [4Fe-4S]2+ cluster + 2 S-Adenosyl-L-methionine + 2 Reduced [2Fe-2S] ferredoxin + 8 H+ <=> Dihydrolipoylprotein + [Fe-S] cluster scaffold protein + 2 Hydrogen sulfide + 4 Fe2+ + 2 L-Methionine + 2 5'-Deoxyadenosine + 2 Oxidized [2Fe-2S] ferredoxin (R12424, EC 2.8.1.8). Catalysed by lipoyl synthase: lipA.

Thiamine salvage pathway, HMP/HET => TMP (module M00899, complete in this genome):
Step 1: 5-(2-Hydroxyethyl)-4-methylthiazole <=> 4-Methyl-5-(2-phosphooxyethyl)thiazole. ATP + 5-(2-Hydroxyethyl)-4-methylthiazole <=> ADP + 4-Methyl-5-(2-phosphooxyethyl)thiazole (R04448, EC 2.7.1.50). Catalysed by hydroxyethylthiazole kinase: thiM (SG2180).
Step 2: New starting compound: 4-Amino-5-hydroxymethyl-2-methylpyrimidine <=> 4-Amino-2-methyl-5-(phosphooxymethyl)pyrimidine. ATP + 4-Amino-5-hydroxymethyl-2-methylpyrimidine <=> ADP + 4-Amino-2-methyl-5-(phosphooxymethyl)pyrimidine (R03471, EC 2.7.1.49). Catalysed by hydroxymethylpyrimidine/phosphomethylpyrimidine kinase: thiD.
Step 3: 4-Amino-2-methyl-5-(phosphooxymethyl)pyrimidine <=> 4-Amino-5-hydroxymethyl-2-methylpyrimidine diphosphate. Reaction R04509 (thiD), as in step 7 of module M00127.
Step 4: 4-Amino-5-hydroxymethyl-2-methylpyrimidine diphosphate + 4-Methyl-5-(2-phosphooxyethyl)thiazole <=> Thiamin monophosphate. 4-Amino-5-hydroxymethyl-2-methylpyrimidine diphosphate + 4-Methyl-5-(2-phosphooxyethyl)thiazole <=> Diphosphate + Thiamin monophosphate (R03223, EC 2.5.1.3). Catalysed by thiamine-phosphate pyrophosphorylase: thiE.

dTDP-D-Fuc4NAc biosynthesis, Glc-1P => dTDP-D-Fuc4NAc (module M01025, complete in this genome):
Step 1: D-Glucose 1-phosphate <=> dTDP-glucose. Reaction R02328 (rfbA), as in step 1 of module M00793.
Step 2: dTDP-glucose <=> dTDP-4-oxo-6-deoxy-D-glucose. Reaction R06513 (rfbB, rffG), as in step 2 of module M00793.
Step 3: dTDP-4-oxo-6-deoxy-D-glucose <=> dTDP-4-amino-4,6-dideoxy-D-galactose. dTDP-4-amino-4,6-dideoxy-D-galactose + 2-Oxoglutarate <=> dTDP-4-oxo-6-deoxy-D-glucose + L-Glutamate (R04438, EC 2.6.1.59). Catalysed by dTDP-4-amino-4,6-dideoxygalactose transaminase: wecE (SG3518).
Step 4: dTDP-4-amino-4,6-dideoxy-D-galactose <=> dTDP-4-acetamido-4,6-dideoxy-alpha-D-galactose. Acetyl-CoA + dTDP-4-amino-4,6-dideoxy-D-galactose <=> CoA + dTDP-4-acetamido-4,6-dideoxy-alpha-D-galactose (R10142, EC 2.3.1.210). Catalysed by dTDP-4-amino-4,6-dideoxy-D-galactose acyltransferase: wecD (SG3519).

Serine biosynthesis, glycerate-3P => serine (module M00020, complete in this genome):
Step 1: 3-Phospho-D-glycerate <=> 3-Phosphonooxypyruvate. 3-Phospho-D-glycerate + NAD+ <=> 3-Phosphonooxypyruvate + NADH + H+ (R01513, EC 1.1.1.95). Catalysed by D-3-phosphoglycerate dehydrogenase / 2-oxoglutarate reductase: serA (SG2957).
Step 2: 3-Phosphonooxypyruvate <=> O-Phospho-L-serine. O-Phospho-L-serine + 2-Oxoglutarate <=> 3-Phosphonooxypyruvate + L-Glutamate (R04173, EC 2.6.1.52). Catalysed by phosphoserine aminotransferase: serC.
Step 3: O-Phospho-L-serine <=> L-Serine. O-Phospho-L-serine + H2O <=> L-Serine + Orthophosphate (R00582, EC 3.1.3.3). Catalysed by phosphoserine phosphatase: serB (SG4400).

Phenylalanine biosynthesis, chorismate => phenylpyruvate => phenylalanine (module M00024, complete in this genome):
Step 1: Chorismate <=> Prephenate (R01715, EC 5.4.99.5). Catalysed by chorismate mutase: SG1855; chorismate mutase / prephenate dehydratase: pheA (SG2645); chorismate mutase / prephenate dehydrogenase: tyrA (SG2647).
Step 2: Prephenate <=> Phenylpyruvate. Prephenate <=> Phenylpyruvate + H2O + CO2 (R01373, EC 4.2.1.51). Catalysed by chorismate mutase / prephenate dehydratase: pheA.
Step 3: Phenylpyruvate <=> L-Phenylalanine. L-Phenylalanine + 2-Oxoglutarate <=> Phenylpyruvate + L-Glutamate (R00694, EC 2.6.1.1, 2.6.1.57, 2.6.1.9). Catalysed by aspartate aminotransferase: aspC (SG0940); histidinol-phosphate aminotransferase: hisC; aromatic-amino-acid transaminase: tyrB (SG4091).

Tyrosine biosynthesis, chorismate => HPP => tyrosine (module M00025, complete in this genome):
Step 1: Chorismate <=> Prephenate. Reaction R01715 (SG1855, pheA, tyrA), as in step 1 of module M00024.
Step 2: Prephenate <=> 3-(4-Hydroxyphenyl)pyruvate. Prephenate + NAD+ <=> 3-(4-Hydroxyphenyl)pyruvate + CO2 + NADH + H+ (R01728, EC 1.3.1.12). Catalysed by chorismate mutase / prephenate dehydrogenase: tyrA.
Step 3: 3-(4-Hydroxyphenyl)pyruvate <=> L-Tyrosine. L-Tyrosine + 2-Oxoglutarate <=> 3-(4-Hydroxyphenyl)pyruvate + L-Glutamate (R00734, EC 2.6.1.1, 2.6.1.57, 2.6.1.9). Catalysed by aspartate aminotransferase: aspC; histidinol-phosphate aminotransferase: hisC; aromatic-amino-acid transaminase: tyrB.

Proline biosynthesis, glutamate => proline (module M00015, complete in this genome):
Step 1: L-Glutamate <=> L-Glutamyl 5-phosphate. ATP + L-Glutamate <=> ADP + L-Glutamyl 5-phosphate (R00239, EC 2.7.2.11). Catalysed by glutamate 5-kinase: proB (SG0332).
Step 2: L-Glutamyl 5-phosphate <=> L-Glutamate 5-semialdehyde. L-Glutamate 5-semialdehyde + Orthophosphate + NADP+ <=> L-Glutamyl 5-phosphate + NADPH + H+ (R03313, EC 1.2.1.41). Catalysed by glutamate-5-semialdehyde dehydrogenase: proA (SG0333).
Step 3: L-Glutamate 5-semialdehyde <=> (S)-1-Pyrroline-5-carboxylate. L-Glutamate 5-semialdehyde <=> (S)-1-Pyrroline-5-carboxylate + H2O (R03314). Non-enzymatic.
Step 4: (S)-1-Pyrroline-5-carboxylate <=> L-Proline. L-Proline + NADP+ <=> (S)-1-Pyrroline-5-carboxylate + NADPH + H+ (R01251, EC 1.5.1.2). Catalysed by pyrroline-5-carboxylate reductase: proC (SG0398).

UDP-Glc biosynthesis, Glc => UDP-Glc (module M00549, complete in this genome):
Step 1: alpha-D-Glucose <=> alpha-D-Glucose 6-phosphate. Reaction R01786 (glk), as in step 1 of module M00001.
Step 2: alpha-D-Glucose 6-phosphate <=> D-Glucose 1-phosphate. D-Glucose 1-phosphate <=> alpha-D-Glucose 6-phosphate (R00959, EC 5.4.2.2). Catalysed by phosphoglucomutase: pgm (SG0695).
Step 3: D-Glucose 1-phosphate <=> UDP-glucose. UTP + D-Glucose 1-phosphate <=> Diphosphate + UDP-glucose (R00289, EC 2.7.7.9). Catalysed by UTP--glucose-1-phosphate uridylyltransferase: galU (SG1364), galF (SG2129).

Phosphatidylethanolamine (PE) biosynthesis, PA => PS => PE (module M00093, complete in this genome):
Step 1: Phosphatidate <=> CDP-diacylglycerol. CTP + Phosphatidate <=> Diphosphate + CDP-diacylglycerol (R01799, EC 2.7.7.41). Catalysed by phosphatidate cytidylyltransferase: cdsA (SG0226).
Step 2: CDP-diacylglycerol <=> Phosphatidylserine. CDP-diacylglycerol + L-Serine <=> CMP + Phosphatidylserine (R01800, EC 2.7.8.8). Catalysed by CDP-diacylglycerol---serine O-phosphatidyltransferase: pssA (SG2636).
Step 3: Phosphatidylserine <=> Phosphatidylethanolamine. Phosphatidylserine <=> Phosphatidylethanolamine + CO2 (R02055, EC 4.1.1.65). Catalysed by phosphatidylserine decarboxylase: psd (SG4191).

Arginine biosynthesis, ornithine => arginine (module M00844, complete in this genome):
Step 1: Carbamoyl phosphate + L-Ornithine <=> L-Citrulline. Carbamoyl phosphate + L-Ornithine <=> Orthophosphate + L-Citrulline (R01398, EC 2.1.3.3). Catalysed by ornithine carbamoyltransferase: SG4290, argI (SG4294).
Step 2: L-Citrulline + L-Aspartate <=> N-(L-Arginino)succinate. ATP + L-Citrulline + L-Aspartate <=> AMP + Diphosphate + N-(L-Arginino)succinate (R01954, EC 6.3.4.5). Catalysed by argininosuccinate synthase: argG (SG3180).
Step 3: N-(L-Arginino)succinate <=> L-Arginine + Fumarate. N-(L-Arginino)succinate <=> Fumarate + L-Arginine (R01086, EC 4.3.2.1). Catalysed by argininosuccinate lyase: argH (SG3292).

GDP-Man biosynthesis, Fru-6P => GDP-Man (module M01000, complete in this genome):
Step 1: D-Fructose 6-phosphate <=> D-Mannose 6-phosphate. D-Mannose 6-phosphate <=> D-Fructose 6-phosphate (R00772, EC 5.3.1.8). Catalysed by mannose-6-phosphate isomerase: manA (SG1651).
Step 2: D-Mannose 6-phosphate <=> D-Mannose 1-phosphate (R01818, EC 5.4.2.8). Catalysed by phosphomannomutase: rfbK (SG2113), cpsG (SG2135).
Step 3: D-Mannose 1-phosphate <=> GDP-mannose. GTP + D-Mannose 1-phosphate <=> Diphosphate + GDP-mannose (R00885, EC 2.7.7.13). Catalysed by mannose-1-phosphate guanylyltransferase: rfbM (SG2114), manC (SG2136).

Cysteine biosynthesis, serine => cysteine (module M00021, complete in this genome):
Step 1: L-Serine <=> O-Acetyl-L-serine. L-Serine + Acetyl-CoA <=> O-Acetyl-L-serine + CoA (R00586, EC 2.3.1.30). Catalysed by serine O-acetyltransferase: cysE (SG3732).
Step 2: O-Acetyl-L-serine + Hydrogen sulfide <=> L-Cysteine. O-Acetyl-L-serine + Hydrogen sulfide <=> L-Cysteine + Acetate (R00897, EC 2.5.1.47). Catalysed by cysteine synthase: SG0469, cysK (SG2462).

C10-C20 isoprenoid biosynthesis, bacteria (module M00364, complete in this genome):
Step 1: Dimethylallyl diphosphate + Isopentenyl diphosphate <=> Geranyl diphosphate. Dimethylallyl diphosphate + Isopentenyl diphosphate <=> Diphosphate + Geranyl diphosphate (R01658, EC 2.5.1.1). Catalysed by farnesyl diphosphate synthase: ispA (SG0434).
Step 2: Geranyl diphosphate + Isopentenyl diphosphate <=> trans,trans-Farnesyl diphosphate. Geranyl diphosphate + Isopentenyl diphosphate <=> Diphosphate + trans,trans-Farnesyl diphosphate (R02003, EC 2.5.1.10). Catalysed by farnesyl diphosphate synthase: ispA.
Step 3: trans,trans-Farnesyl diphosphate + Isopentenyl diphosphate <=> Geranylgeranyl diphosphate. Reaction R02061. No gene is listed for this step.

Glutathione biosynthesis, glutamate => glutathione (module M00118, complete in this genome):
Step 1: L-Glutamate <=> gamma-L-Glutamyl-L-cysteine. ATP + L-Glutamate + L-Cysteine <=> ADP + Orthophosphate + gamma-L-Glutamyl-L-cysteine (R00894, EC 6.3.2.2). Catalysed by glutamate---cysteine ligase: gshA (SG2726); glutamate---cysteine ligase / carboxylate-amine ligase: ybdK (SG0587).
Step 2: gamma-L-Glutamyl-L-cysteine <=> Glutathione. ATP + gamma-L-Glutamyl-L-cysteine + Glycine <=> ADP + Orthophosphate + Glutathione (R00497, EC 6.3.2.3). Catalysed by glutathione synthase: gshB (SG2989).

Phosphate acetyltransferase-acetate kinase pathway, acetyl-CoA => acetate (module M00579, complete in this genome):
Step 1: Acetyl-CoA <=> Acetyl phosphate. Acetyl-CoA + Orthophosphate <=> CoA + Acetyl phosphate (R00230, EC 2.3.1.8). Catalysed by phosphotransacetylase: eutD (SG2497); phosphate acetyltransferase: pta (SG2367).
Step 2: Acetyl phosphate <=> Acetate. ATP + Acetate <=> ADP + Acetyl phosphate (R00315, EC 2.7.2.1). Catalysed by acetate kinase: ackA (SG2366).

Glycogen degradation, glycogen => glucose-6P (module M00855, complete in this genome):
Step 1: Starch <=> D-Glucose 1-phosphate. Starch + Orthophosphate <=> Amylose + D-Glucose 1-phosphate (R02111, EC 2.4.1.1). Catalysed by glycogen phosphorylase: glgP (SG3905), malP (SG3924); 4-alpha-glucanotransferase: malQ (SG3925); glycogen debranching enzyme: glgX (SG3900).
Step 2: D-Glucose 1-phosphate <=> D-Glucose 6-phosphate (R08639, EC 5.4.2.2). Catalysed by phosphoglucomutase: pgm.

Proline degradation, proline => glutamate (module M00970, complete in this genome):
Step 1: L-Proline <=> (S)-1-Pyrroline-5-carboxylate. L-Proline + Quinone <=> (S)-1-Pyrroline-5-carboxylate + Hydroquinone (R01253, EC 1.5.5.2). Catalysed by RHH-type transcriptional regulator, proline utilization regulon repressor / proline dehydrogenase / delta 1-pyrroline-5-carboxylate dehydrogenase: SG1012.
Step 2: (S)-1-Pyrroline-5-carboxylate <=> L-Glutamate 5-semialdehyde. L-Glutamate 5-semialdehyde <=> (S)-1-Pyrroline-5-carboxylate + H2O (R03314). Non-enzymatic.
Step 3: L-Glutamate 5-semialdehyde <=> L-Glutamate. L-Glutamate 5-semialdehyde + NADP+ + H2O <=> L-Glutamate + NADPH + H+ (R13148, EC 1.2.1.88). Catalysed by RHH-type transcriptional regulator, proline utilization regulon repressor / proline dehydrogenase / delta 1-pyrroline-5-carboxylate dehydrogenase: SG1012.

GDP-L-Fuc biosynthesis, GDP-Man => GDP-L-Fuc (module M01016, complete in this genome):
Step 1: GDP-mannose <=> GDP-4-dehydro-6-deoxy-D-mannose. GDP-mannose <=> GDP-4-dehydro-6-deoxy-D-mannose + H2O (R00888, EC 4.2.1.47). Catalysed by GDPmannose 4,6-dehydratase: gmd (SG2141).
Step 2: GDP-4-dehydro-6-deoxy-D-mannose <=> GDP-L-fucose. GDP-L-fucose + NADP+ <=> GDP-4-dehydro-6-deoxy-D-mannose + NADPH + H+ (R05692, EC 1.1.1.271). Catalysed by GDP-L-fucose synthase: wcaG (SG2140).

UDP-ManNAcA biosynthesis, UDP-GlcNAc => UDP-ManNAcA (module M01014, complete in this genome):
Step 1: UDP-N-acetyl-alpha-D-glucosamine <=> UDP-N-acetyl-D-mannosamine (R00420, EC 5.1.3.14). Catalysed by UDP-N-acetylglucosamine 2-epimerase (non-hydrolysing): wecB (SG3523).
Step 2: UDP-N-acetyl-D-mannosamine <=> UDP-N-acetyl-D-mannosaminouronate. UDP-N-acetyl-D-mannosamine + 2 NAD+ + H2O <=> UDP-N-acetyl-D-mannosaminouronate + 2 NADH + 2 H+ (R03317, EC 1.1.1.336). Catalysed by UDP-N-acetyl-D-mannosaminuronic acid dehydrogenase: wecC (SG3522).

Cobalamin biosynthesis, anaerobic, uroporphyrinogen III => sirohydrochlorin => cobyrinate a,c-diamide (module M00924, partly present):
Step 1: Uroporphyrinogen III <=> Precorrin 2. Reaction R03194 (cysG, hemX), as in step 6 of module M00846.
Step 2: Precorrin 2 <=> Sirohydrochlorin. Reaction R03947 (cysG), as in step 7 of module M00846.
Step 3: Sirohydrochlorin <=> Cobalt-sirohydrochlorin. Sirohydrochlorin + Cobalt ion <=> Cobalt-sirohydrochlorin + 2 H+ (R05807, EC 4.99.1.3). Catalysed by sirohydrochlorin cobaltochelatase: cbiK (SG2050).
Step 4: Cobalt-sirohydrochlorin <=> Cobalt-factor III. Cobalt-sirohydrochlorin + S-Adenosyl-L-methionine <=> Cobalt-factor III + S-Adenosyl-L-homocysteine (R05808, EC 2.1.1.151). Catalysed by precorrin-2/cobalt-factor-2 C20-methyltransferase: cbiL (SG2049).
Step 5: Cobalt-factor III <=> Cobalt-precorrin 4. S-Adenosyl-L-methionine + Cobalt-factor III + Reduced acceptor <=> S-Adenosyl-L-homocysteine + Cobalt-precorrin 4 + Acceptor (R11580, EC 2.1.1.272). Catalysed by precorrin-3B C17-methyltransferase / cobalt-factor III methyltransferase: cbiH (SG2052).
Step 6: Cobalt-precorrin 4 <=> Cobalt-precorrin 5A. Cobalt-precorrin 4 + S-Adenosyl-L-methionine <=> Cobalt-precorrin 5A + S-Adenosyl-L-homocysteine (R05810, EC 2.1.1.271). Catalysed by precorrin-4/cobalt-precorrin-4 C11-methyltransferase: cbiF (SG2054).
Step 7: Cobalt-precorrin 5A <=> Cobalt-precorrin 5B. Cobalt-precorrin 5A + H2O <=> Cobalt-precorrin 5B + Acetaldehyde (R07772, EC 3.7.1.12). Catalysed by cobalt-precorrin 5A hydrolase: cbiG (SG2053).
Step 8: Cobalt-precorrin 5B <=> Cobalt-precorrin 6. Reaction R07773. No gene is listed for this step.
Step 9: Cobalt-precorrin 6 <=> Cobalt-dihydro-precorrin 6. Cobalt-precorrin 6 + NADH + H+ <=> Cobalt-dihydro-precorrin 6 + NAD+ (R05812, EC 1.3.1.106). Catalysed by precorrin-6A/cobalt-precorrin-6A reductase: cbiJ (SG2051).
Step 10: Cobalt-dihydro-precorrin 6 <=> Cobalt-precorrin 7. Cobalt-dihydro-precorrin 6 + S-Adenosyl-L-methionine <=> Cobalt-precorrin 7 + S-Adenosyl-L-homocysteine + CO2 (R07774, EC 2.1.1.196). Catalysed by cobalt-precorrin-6B (C15)-methyltransferase: cbiT (SG2055).
Step 11: Cobalt-precorrin 7 <=> Cobalt-precorrin 8. Cobalt-precorrin 7 + S-Adenosyl-L-methionine <=> Cobalt-precorrin 8 + S-Adenosyl-L-homocysteine (R07775, EC 2.1.1.289). Catalysed by cobalt-precorrin-7 (C5)-methyltransferase: cbiE (SG2056).
Step 12: Cobalt-precorrin 8 <=> Cobyrinate. Reaction R05814. No gene is listed for this step.
Step 13: Cobyrinate <=> Cob(II)yrinate a,c diamide. Cobyrinate + 2 L-Glutamine + 2 ATP + 2 H2O <=> Cob(II)yrinate a,c diamide + 2 L-Glutamate + 2 ADP + 2 Orthophosphate (R05815, EC 6.3.5.11). Catalysed by cobyrinic acid a,c-diamide synthase: cbiA (SG2061).

Dicarboxylate-hydroxybutyrate cycle (module M00374, partly present):
Step 1: Acetyl-CoA <=> Pyruvate. Reaction R01196. No gene is listed for this step.
Step 2: Pyruvate <=> Phosphoenolpyruvate. ATP + Pyruvate + H2O <=> AMP + Phosphoenolpyruvate + Orthophosphate (R00199, EC 2.7.9.2). Catalysed by pyruvate, water dikinase: pps (SG1767).
Step 3: Phosphoenolpyruvate <=> Oxaloacetate. Orthophosphate + Oxaloacetate <=> H2O + Phosphoenolpyruvate + CO2 (R00345, EC 4.1.1.31). Catalysed by phosphoenolpyruvate carboxylase: ppc (SG3296).
Step 4: Oxaloacetate <=> (S)-Malate. Reaction R00342 (mdh), as in step 10 of module M00009.
Step 5: (S)-Malate <=> Fumarate. Reaction R01082 (orf70, fumA, SG0740, SG0739, fumC), as in step 9 of module M00009.
Step 6: Fumarate <=> Succinate. Reaction R02164 (sdhA, sdhB, sdhC, sdhD, frdA, frdB, frdC, frdD), as in step 8 of module M00009.
Step 7: Succinate <=> Succinyl-CoA. Reaction R00405 (sucD, sucC), as in step 7 of module M00009.
Step 8: Succinyl-CoA <=> Succinate semialdehyde. Reaction R09280. No gene is listed for this step.
Step 9: Succinate semialdehyde <=> 4-Hydroxybutanoic acid. Reaction R09281. No gene is listed for this step.
Step 10: 4-Hydroxybutanoic acid <=> 4-Hydroxybutyryl-CoA. Reaction R09279. No gene is listed for this step.
Step 11: 4-Hydroxybutyryl-CoA <=> Crotonoyl-CoA. Reaction R10782. No gene is listed for this step.
Step 12: Crotonoyl-CoA <=> (S)-3-Hydroxybutanoyl-CoA. Reaction R03026 (yfcX, fadB), as in step 26 of module M00087.
Step 13: (S)-3-Hydroxybutanoyl-CoA <=> Acetoacetyl-CoA. Reaction R01975 (yfcX, fadB), as in step 27 of module M00087.
Step 14: Acetoacetyl-CoA <=> Acetyl-CoA. Reaction R00238 (yqeF, yfcY, fadA), as in step 28 of module M00087.

Lysine degradation, bacteria, L-lysine => succinate (module M00956, partly present):
Step 1: L-Lysine <=> Cadaverine. L-Lysine <=> Cadaverine + CO2 (R00462, EC 4.1.1.18). Catalysed by lysine decarboxylase: ldcC (SG0238), cadA (SG2596).
Step 2: Cadaverine <=> 5-Aminopentanal. Cadaverine + 2-Oxoglutarate <=> 5-Aminopentanal + L-Glutamate (R12214, EC 2.6.1.82). Catalysed by putrescine aminotransferase: oat (SG3114).
Step 3: 5-Aminopentanal <=> 5-Aminopentanoate. 5-Aminopentanal + NAD+ + H2O <=> 5-Aminopentanoate + NADH + H+ (R12215, EC 1.2.1.19). Catalysed by aminobutyraldehyde dehydrogenase: ydcW (SG1526).
Step 4: 5-Aminopentanoate <=> 5-Oxopentanoate. 5-Aminopentanoate + 2-Oxoglutarate <=> 5-Oxopentanoate + L-Glutamate (R02274, EC 2.6.1.48). Catalysed by 4-aminobutyrate aminotransferase / (S)-3-amino-2-methylpropionate transaminase / 5-aminovalerate transaminase: gabT (SG2698).
Step 5: 5-Oxopentanoate <=> Glutarate. 5-Oxopentanoate + NAD+ + H2O <=> Glutarate + NADH + H+ (R02401, EC 1.2.1.20). Catalysed by succinate-semialdehyde dehydrogenase / glutarate-semialdehyde dehydrogenase: gabD (SG2697).
Step 6: Glutarate + 2-Oxoglutarate <=> (S)-2-Hydroxyglutarate + Succinate. Glutarate + 2-Oxoglutarate + Oxygen <=> (S)-2-Hydroxyglutarate + Succinate + CO2 (R12216, EC 1.14.11.64). Catalysed by glutarate dioxygenase: SG2694.
Step 7: (S)-2-Hydroxyglutarate <=> 2-Oxoglutarate. Reaction R12217. No gene is listed for this step.

Galacturonate degradation, bacteria, galacturonate => pyruvate + glyceraldehyde-3P (module M00631, partly present):
Step 1: D-Galacturonate <=> D-Tagaturonate (R01983, EC 5.3.1.12). Catalysed by glucuronate isomerase: SG3031.
Step 2: D-Tagaturonate <=> D-Altronate. Reaction R02555. No gene is listed for this step.
Step 3: D-Altronate <=> 2-Dehydro-3-deoxy-D-gluconate. D-Altronate <=> 2-Dehydro-3-deoxy-D-gluconate + H2O (R01540, EC 4.2.1.7). Catalysed by altronate dehydratase small subunit: SG0653; altronate dehydratase large subunit: SG0654.
Step 4: 2-Dehydro-3-deoxy-D-gluconate <=> 2-Dehydro-3-deoxy-6-phospho-D-gluconate. Reaction R01541 (kdgK), as in step 4 of module M00061.
Step 5: 2-Dehydro-3-deoxy-6-phospho-D-gluconate <=> Pyruvate + D-Glyceraldehyde 3-phosphate. Reaction R05605 (eda, SG3661), as in step 5 of module M00061.

Arginine succinyltransferase pathway, arginine => glutamate (module M00879, partly present):
Step 1: L-Arginine <=> N2-Succinyl-L-arginine. Reaction R00832. No gene is listed for this step.
Step 2: N2-Succinyl-L-arginine <=> N2-Succinyl-L-ornithine. N2-Succinyl-L-arginine + 2 H2O <=> N2-Succinyl-L-ornithine + CO2 + 2 Ammonia (R04189, EC 3.5.3.23). Catalysed by succinylarginine dihydrolase: astB (SG1810).
Step 3: N2-Succinyl-L-ornithine <=> N-Succinyl-L-glutamate 5-semialdehyde. N2-Succinyl-L-ornithine + 2-Oxoglutarate <=> N-Succinyl-L-glutamate 5-semialdehyde + L-Glutamate (R04217, EC 2.6.1.81). Catalysed by succinylornithine aminotransferase: astC (SG1813).
Step 4: N-Succinyl-L-glutamate 5-semialdehyde <=> N-Succinyl-L-glutamate. N-Succinyl-L-glutamate 5-semialdehyde + NAD+ + H2O <=> N-Succinyl-L-glutamate + NADH + H+ (R05049, EC 1.2.1.71). Catalysed by succinylglutamic semialdehyde dehydrogenase: astD (SG1811).
Step 5: N-Succinyl-L-glutamate <=> L-Glutamate. N-Succinyl-L-glutamate + H2O <=> L-Glutamate + Succinate (R00411, EC 3.5.1.96). Catalysed by succinylglutamate desuccinylase: astE (SG1809).

Adenine ribonucleotide degradation, AMP => Urate (module M00958, partly present):
Step 1: AMP <=> IMP. Reaction R00181. No gene is listed for this step.
Step 2: IMP <=> Inosine. IMP + H2O <=> Inosine + Orthophosphate (R01126, EC 3.1.3.5, 3.1.3.-). Catalysed by 5'-nucleotidase: nagD (SG0678); 5'/3'-nucleotidase: surE (SG2830); 5'-nucleotidase / UDP-sugar diphosphatase: ushA (SG0505); GMP/IMP 5'-nucleotidase: yrfG (SG3942).
Step 3: From the substrate of step 1: AMP <=> Adenosine. AMP + H2O <=> Adenosine + Orthophosphate (R00183, EC 3.1.3.5). Catalysed by 5'-nucleotidase: nagD; 5'/3'-nucleotidase: surE; 5'-nucleotidase / UDP-sugar diphosphatase: ushA.
Step 4: Adenosine <=> Inosine. Adenosine + H2O <=> Inosine + Ammonia (R01560, EC 3.5.4.4). Catalysed by adenosine deaminase: add (SG1655); purine-nucleoside/S-methyl-5'-thioadenosine phosphorylase / adenosine deaminase: yfiH (SG2641).
Step 5: Inosine <=> Hypoxanthine. Inosine + Orthophosphate <=> Hypoxanthine + alpha-D-Ribose 1-phosphate (R01863, EC 2.4.2.1). Catalysed by purine-nucleoside phosphorylase: xapA (SG2454); purine-nucleoside phosphorylase: deoD (SG4396); purine-nucleoside/S-methyl-5'-thioadenosine phosphorylase / adenosine deaminase: yfiH; purine/pyrimidine-nucleoside phosphorylase: yaiE (SG0403).
Step 6: Hypoxanthine <=> Xanthine. Reaction R01768 or R01769. No gene is listed for this step.
Step 7: Xanthine <=> Urate. Reaction R02103 or R02107. No gene is listed for this step.

GABA (gamma-Aminobutyrate) shunt (module M00027, partly present):
Step 1: L-Glutamate <=> 4-Aminobutanoate. Reaction R00261. No gene is listed for this step.
Step 2: 4-Aminobutanoate <=> Succinate semialdehyde. 4-Aminobutanoate + 2-Oxoglutarate <=> Succinate semialdehyde + L-Glutamate (R01648, EC 2.6.1.19). Catalysed by 4-aminobutyrate aminotransferase / (S)-3-amino-2-methylpropionate transaminase / 5-aminovalerate transaminase: gabT.
Step 3: Succinate semialdehyde <=> Succinate. Succinate semialdehyde + NAD+ + H2O <=> Succinate + NADH + H+ (R00713, EC 1.2.1.16, 1.2.1.24). Catalysed by succinate-semialdehyde dehydrogenase / glutarate-semialdehyde dehydrogenase: gabD; succinate-semialdehyde dehydrogenase: yneI (SG1595). Alternatively: Succinate semialdehyde + NADP+ + H2O <=> Succinate + NADPH + H+ (R00714, EC 1.2.1.16, 1.2.1.79). Catalysed by succinate-semialdehyde dehydrogenase / glutarate-semialdehyde dehydrogenase: gabD; succinate-semialdehyde dehydrogenase: yneI.

C1-unit interconversion, prokaryotes (module M00140, partly present):
Step 1: Tetrahydrofolate <=> 5,10-Methylenetetrahydrofolate. 5,10-Methylenetetrahydrofolate + Glycine + H2O <=> Tetrahydrofolate + L-Serine (R00945, EC 2.1.2.1). Catalysed by glycine hydroxymethyltransferase: glyA (SG2592), SG3314.
Step 2: 5,10-Methylenetetrahydrofolate <=> 5,10-Methenyltetrahydrofolate. 5,10-Methylenetetrahydrofolate + NADP+ <=> 5,10-Methenyltetrahydrofolate + NADPH (R01220, EC 1.5.1.5). Catalysed by methylenetetrahydrofolate dehydrogenase (NADP+) / methenyltetrahydrofolate cyclohydrolase: folD (SG0554).
Step 3: 5,10-Methenyltetrahydrofolate <=> 10-Formyltetrahydrofolate. 5,10-Methenyltetrahydrofolate + H2O <=> 10-Formyltetrahydrofolate + H+ (R01655, EC 3.5.4.9). Catalysed by methylenetetrahydrofolate dehydrogenase (NADP+) / methenyltetrahydrofolate cyclohydrolase: folD.
Step 4: 10-Formyltetrahydrofolate <=> Tetrahydrofolate. Reaction R00943. No gene is listed for this step.

Isoleucine biosynthesis, pyruvate => 2-oxobutanoate (module M00535, partly present):
Step 1: Pyruvate <=> (R)-2-Methylmalate. Reaction R07399. No gene is listed for this step.
Step 2: (R)-2-Methylmalate <=> 2-Methylmaleate. (R)-2-Methylmalate <=> 2-Methylmaleate + H2O (R03896, EC 4.2.1.35). Catalysed by 3-isopropylmalate/(R)-2-methylmalate dehydratase large subunit: leuC, SG0339; 3-isopropylmalate/(R)-2-methylmalate dehydratase small subunit: leuD, SG0340.
Step 3: 2-Methylmaleate <=> D-erythro-3-Methylmalate. 2-Methylmaleate + H2O <=> D-erythro-3-Methylmalate (R03898, EC 4.2.1.35). Catalysed by 3-isopropylmalate/(R)-2-methylmalate dehydratase large subunit: leuC, SG0339; 3-isopropylmalate/(R)-2-methylmalate dehydratase small subunit: leuD, SG0340.
Step 4: D-erythro-3-Methylmalate <=> 2-Oxobutanoate. 2-Oxobutanoate + CO2 + NADH + H+ <=> D-erythro-3-Methylmalate + NAD+ (R00994, EC 1.1.1.85). Catalysed by 3-isopropylmalate dehydrogenase: leuB.

Cysteine biosynthesis, methionine => cysteine (module M00609, partly present):
Step 1: L-Methionine <=> S-Adenosyl-L-methionine. Orthophosphate + Diphosphate + S-Adenosyl-L-methionine <=> ATP + L-Methionine + H2O (R00177, EC 2.5.1.6). Catalysed by S-adenosylmethionine synthetase: metK (SG2984).
Step 2: S-Adenosyl-L-methionine <=> S-Adenosyl-L-homocysteine. Reaction R10404. No gene is listed for this step.
Step 3: S-Adenosyl-L-homocysteine <=> S-Ribosyl-L-homocysteine. S-Adenosyl-L-homocysteine + H2O <=> S-Ribosyl-L-homocysteine + Adenine (R00194, EC 3.2.2.9). Catalysed by adenosylhomocysteine nucleosidase: pfs (SG0211).
Step 4: S-Ribosyl-L-homocysteine <=> L-Homocysteine. S-Ribosyl-L-homocysteine <=> (S)-4,5-Dihydroxypentane-2,3-dione + L-Homocysteine (R01291, EC 4.4.1.21). Catalysed by S-ribosylhomocysteine lyase: luxS (SG2725).
Step 5: L-Homocysteine <=> L-Cystathionine. Reaction R10305. No gene is listed for this step.
Step 6: L-Cystathionine <=> L-Cysteine. Reaction R01001. No gene is listed for this step.

Guanine ribonucleotide degradation, GMP => Urate (module M00959, partly present):
Step 1: GMP <=> Guanosine. GMP + H2O <=> Guanosine + Orthophosphate (R01227, EC 3.1.3.5, 3.1.3.-). Catalysed by 5'-nucleotidase: nagD; 5'/3'-nucleotidase: surE; 5'-nucleotidase / UDP-sugar diphosphatase: ushA; GMP/IMP 5'-nucleotidase: yrfG.
Step 2: Guanosine <=> Guanine. Guanosine + Orthophosphate <=> Guanine + alpha-D-Ribose 1-phosphate (R02147, EC 2.4.2.1). Catalysed by purine-nucleoside phosphorylase: xapA; purine-nucleoside phosphorylase: deoD; purine-nucleoside/S-methyl-5'-thioadenosine phosphorylase / adenosine deaminase: yfiH; purine/pyrimidine-nucleoside phosphorylase: yaiE.
Step 3: Guanine <=> Xanthine. Reaction R01676. No gene is listed for this step.
Step 4: Xanthine <=> Urate. Reaction R02103 or R02107. No gene is listed for this step.

GDP-DDmanHep biosynthesis, sedoheptulose-7P => GDP-DDmanHep (module M01028, partly present):
Step 1: Sedoheptulose 7-phosphate <=> D-glycero-alpha-D-manno-Heptose 7-phosphate (R09769, EC 5.3.1.28). Catalysed by D-sedoheptulose 7-phosphate isomerase: ghmA.
Step 2: D-glycero-alpha-D-manno-Heptose 7-phosphate <=> D-glycero-alpha-D-manno-Heptose 1,7-bisphosphate. Reaction R09770. No gene is listed for this step.
Step 3: D-glycero-alpha-D-manno-Heptose 1,7-bisphosphate <=> D-glycero-alpha-D-manno-Heptose 1-phosphate. D-glycero-alpha-D-manno-Heptose 1,7-bisphosphate + H2O <=> D-glycero-alpha-D-manno-Heptose 1-phosphate + Orthophosphate (R09771, EC 3.1.3.83). Catalysed by D-glycero-D-manno-heptose 1,7-bisphosphate phosphatase: yaeD.
Step 4: D-glycero-alpha-D-manno-Heptose 1-phosphate <=> GDP-D-glycero-alpha-D-manno-heptose. Reaction R09772. No gene is listed for this step.

Further reactions:
* 3-Oxopropanoate <=> 3-Hydroxypropanoate. 3-Hydroxypropanoate + NADP+ <=> 3-Oxopropanoate + NADPH + H+ (R09289, EC 1.1.1.-). Catalysed by 3-hydroxy acid dehydrogenase / malonic semialdehyde reductase: ydfG (SG1608).
* 3-Hydroxypropionyl-CoA <=> Propenoyl-CoA. 3-Hydroxypropionyl-CoA <=> Propenoyl-CoA + H2O (R03045, EC 4.2.1.17). Catalysed by 3-hydroxyacyl-CoA dehydrogenase / enoyl-CoA hydratase / 3-hydroxybutyryl-CoA epimerase: yfcX; 3-hydroxyacyl-CoA dehydrogenase / enoyl-CoA hydratase / 3-hydroxybutyryl-CoA epimerase / enoyl-CoA isomerase: fadB.
* Propenoyl-CoA <=> Propanoyl-CoA. Propanoyl-CoA + NADP+ <=> Propenoyl-CoA + NADPH + H+ (R00919, EC 1.3.1.-). Catalysed by acrylyl-CoA reductase (NADPH): yhdH (SG3267).
* (3S)-Citramalyl-CoA <=> Acetyl-CoA + Pyruvate (R00237, EC 4.1.3.25). Catalysed by (S)-citramalyl-CoA lyase: SG3014.
* Acetaldehyde <=> Acetyl-CoA. Acetaldehyde + CoA + NAD+ <=> Acetyl-CoA + NADH + H+ (R00228, EC 1.2.1.10). Catalysed by aldehyde dehydrogenase: eutE (SG2494); acetaldehyde dehydrogenase / alcohol dehydrogenase: adhE (SG1367).
* Propanal <=> Propanoyl-CoA. Propanal + NAD+ + CoA <=> Propanoyl-CoA + NADH + H+ (R09097, EC 1.2.1.87). Catalysed by propionaldehyde dehydrogenase: pduP (SG2080).
* 3-Oxo-OPC8-CoA <=> OPC6-CoA. OPC6-CoA + Acetyl-CoA <=> CoA + 3-Oxo-OPC8-CoA (R07891, EC 2.3.1.16). Catalysed by acetyl-CoA acyltransferase: yfcY, fadA.
* 3-Oxo-OPC6-CoA <=> OPC4-CoA. OPC4-CoA + Acetyl-CoA <=> CoA + 3-Oxo-OPC6-CoA (R07895, EC 2.3.1.16). Catalysed by acetyl-CoA acyltransferase: yfcY, fadA.
* 3-Oxo-OPC4-CoA <=> (+)-7-Isojasmonic acid CoA. (+)-7-Isojasmonic acid CoA + Acetyl-CoA <=> CoA + 3-Oxo-OPC4-CoA (R07899, EC 2.3.1.16). Catalysed by acetyl-CoA acyltransferase: yfcY, fadA.
* 2-Oxoglutarate <=> L-Glutamate. L-Glutamate + NADP+ + H2O <=> 2-Oxoglutarate + Ammonia + NADPH + H+ (R00248, EC 1.4.1.13, 1.4.1.3). Catalysed by glutamate dehydrogenase (NAD(P)+): SG1321; glutamate synthase (NADPH) large chain: gltB (SG3220); glutamate synthase (NADPH) small chain: gltD (SG3221).
* D-Erythrose 4-phosphate + Glycerone phosphate <=> Sedoheptulose 1,7-bisphosphate. Sedoheptulose 1,7-bisphosphate <=> Glycerone phosphate + D-Erythrose 4-phosphate (R01829, EC 4.1.2.13). Catalysed by fructose-bisphosphate aldolase, class II: fba; fructose-bisphosphate aldolase, class I: fbaB.
* 5'-Methylthioadenosine <=> 5-Methylthio-D-ribose. 5'-Methylthioadenosine + H2O <=> Adenine + 5-Methylthio-D-ribose (R01401, EC 3.2.2.9). Catalysed by adenosylhomocysteine nucleosidase: pfs.
* 5'-Methylthioadenosine <=> S-Methyl-5-thio-D-ribose 1-phosphate. 5'-Methylthioadenosine + Orthophosphate <=> Adenine + S-Methyl-5-thio-D-ribose 1-phosphate (R01402, EC 2.4.2.28). Catalysed by purine-nucleoside/S-methyl-5'-thioadenosine phosphorylase / adenosine deaminase: yfiH.
* 4-Methylthio-2-oxobutanoic acid <=> L-Methionine. 4-Methylthio-2-oxobutanoic acid + L-Glutamate <=> L-Methionine + 2-Oxoglutarate (R07396, EC 2.6.1.57). Catalysed by aromatic-amino-acid transaminase: tyrB.
* trans-Anhydromevalonate 5-phosphate <=> Isopentenyl phosphate. trans-Anhydromevalonate 5-phosphate <=> Isopentenyl phosphate + CO2 (R12895, EC 4.1.1.126). Catalysed by flavin prenyltransferase: ubiX, SG2824.
